bin33.mdl (vicru93/Community-scale-metabolic-modelling-in-AD): Exchange and demand reactions
Organism: an organism or community that the file does not name
99 reactions.

Boundary reactions, extracellular space, both ways: GLUM; Cd2+; D-Glucose; Ethanol; Methanol; GMP; Ursin; Chorismate; gly-glu-L; Gly-Leu; NH3; L-Tryptophan; Folate; L-Leucine; fe3; Spermidine; Ni2+; D-Lactate; Enterobactin; Gly-Tyr; Ala-Leu; PPi; Cu2+; N-Acetyl-D-glucosamine; Ornithine; Calomide; Vitamin B12; D-Fructose; n-Butanol; gly-pro-L; Ala-Gln; L-Tyrosine; GSH; Gly-Met; Gly-Gln; Hg2+; Ala-Ala; Ca2+; Sulfate; TRHL; H2O; CO2; Acetate; Cys-Gly; Oxalate; Formate; Cl-; CoA; gly-asn-L; O2; L-alanylglycine; Riboflavin; NADP; H2S2O3; 4-Hydroxybenzoate; L-Valine; Fe-enterochlin; Mg; Acetaldehyde; K+; 5-Aminolevulinate; ala-L-asp-L; Salicin; Phosphate; Maltose; Mn2+; gly-asp-L; Ala-His; Dulcose; met-L-ala-L; Nitrite; D-Mannose; BIOT; ala-L-glu-L; Zn2+; Pyruvate; Fe2+; H2S; Pb; AMP; L-Arginine; H2; L-Isoleucine; Gly-Phe; Co2+; S-Adenosyl-L-methionine; D-Mannitol; Sulfite; Citrate; Thiamin; Gly-Cys; Tetrathionate; Cbl; Putrescine; ala-L-Thr-L; H+; Sucrose.

Boundary reactions, cytosol, leaves the system: Biomass; S-Adenosyl-4-methylthio-2-oxobutanoate.